SRR9205638.asm1 (Gibbons-Lab/2021_microbiome_course_data): Transport, Outer Membrane Porin
Organism: an organism or community that the file does not name
67 reactions and 2 genes.
The model file names no subsystems; reactions are grouped by the subsystem or pathway that their identifiers have in BiGG, VMH, KEGG or MetaCyc, so a group may be only a fragment of its pathway.

1. D Glycerate 2 phosphate transport via diffusion extracellular to periplasm (2PGtex)
   D-Glycerate 2-phosphate [extracellular space] <=> D-Glycerate 2-phosphate [periplasm]

2. 3AMP transport via diffusion (extracellular to periplasm) (3AMPtex)
   3 AMP [extracellular space] <=> 3 AMP [periplasm]

3. 3CMP transport via diffusion (extracellular to periplasm) (3CMPtex)
   3 CMP [extracellular space] <=> 3 CMP [periplasm]

4. 3GMP transport via diffusion (extracellular to periplasm) (3GMPtex)
   Guanosine 3 phosphate [extracellular space] <=> Guanosine 3 phosphate [periplasm]

5. 3 Phospho D glycerate transport via diffusion extracellular to periplasm (3PGtex)
   3-Phospho-D-glycerate [extracellular space] <=> 3-Phospho-D-glycerate [periplasm]

6. 3UMP transport via diffusion (extracellular to periplasm) (3UMPtex)
   3 UMP [extracellular space] <=> 3 UMP [periplasm]

7. N-Acetyl-D-glucosamine transport via diffusion (extracellular to periplasm) (ACGAtex)
   N-Acetyl-D-glucosamine [extracellular space] <=> N-Acetyl-D-glucosamine [periplasm]

8. GlcNAc-anhMurNAc transport via diffusion (extracellular to periplasm) (ANHGMtex)
   N-Acetyl-D-glucosamine(anhydrous)N-Acetylmuramic acid [extracellular space] <=> N-Acetyl-D-glucosamine(anhydrous)N-Acetylmuramic acid [periplasm]

9. L-asparagine transport via diffusion (extracellular to periplasm) (ASNtex)
   L-Asparagine [extracellular space] <=> L-Asparagine [periplasm]

10. Cadmium (Cd+2) transport via diffusion (extracellular to periplasm) (CD2tex)
   Cadmium [extracellular space] <=> Cadmium [periplasm]

11. Choline transport via diffusion (extracellular to periplasm) (CHLtex)
   Choline [extracellular space] <=> Choline [periplasm]

12. Cellobiose transport transport via diffusion extracellular to periplasm (CLBtex)
   Cellobiose [extracellular space] <=> Cellobiose [periplasm]

13. Chloride (Cl-1) transport via diffusion (extracellular to periplasm) (CLtex)
   Chloride [extracellular space] <=> Chloride [periplasm]

14. Chloramphenicol transport via diffusion (extracellular to periplasm) (CMtex)
   Chloramphenicol [extracellular space] <=> Chloramphenicol [periplasm]

15. CO2 transport via diffusion (extracellular to periplasm) (CO2tex)
   CO2 [extracellular space] <=> CO2 [periplasm]
   Genes: none (spontaneous)

16. Decanoate transport via diffusion (extracellular to periplasm) (DCAtex)
   Decanoate (n-C10:0) [extracellular space] <=> Decanoate (n-C10:0) [periplasm]

17. Deoxyguanosine transport via diffusion (extracellular to periplasm) (DGSNtex)
   Deoxyguanosine [extracellular space] <=> Deoxyguanosine [periplasm]

18. Deoxyinosine transport via diffusion (extracellular to periplasm) (DINStex)
   Deoxyinosine [extracellular space] <=> Deoxyinosine [periplasm]

19. Doxorubicin transport via diffusion (extracellular to periplasm) (DOXRBCNtex)
   Doxorubicin [extracellular space] <=> Doxorubicin [periplasm]

20. Fructose 6-phosphate transport via diffusion (extracellular to periplasm) (F6Ptex)
   D-Fructose 6-phosphate [extracellular space] <=> D-Fructose 6-phosphate [periplasm]

21. Iron (II) transport via diffusion (extracellular to periplasm) (FE2tex)
   Fe2+ [extracellular space] <=> Fe2+ [periplasm]
   Genes: k141_30_44

22. D-fructose transport via diffusion (extracellular to periplasm) (FRUtex)
   D-Fructose [extracellular space] <=> D-Fructose [periplasm]

23. Fusidic acid transport via diffusion (extracellular to periplasm) (FUSAtex)
   Fusidic acid [extracellular space] <=> Fusidic acid [periplasm]

24. D-glucose 1-phosphate transport via diffusion (G1Ptex)
   D-Glucose 1-phosphate [extracellular space] <=> D-Glucose 1-phosphate [periplasm]

25. Glucose 6-phosphate transport via diffusion (extracellular to periplasm) (G6Ptex)
   D-Glucose 6-phosphate [extracellular space] <=> D-Glucose 6-phosphate [periplasm]

26. Beta D-galactose transport via diffusion (extracellular to periplasm) (GALBDtex)
   Beta D-Galactose [extracellular space] <=> Beta D-Galactose [periplasm]

27. D-galactose transport via diffusion (extracellular to periplasm) (GALtex)
   D-Galactose [extracellular space] <=> D-Galactose [periplasm]

28. D-glucosamine 6-phosphate transport via diffusion (extracellular to periplasm) (GAMAN6Ptex)
   D-Glucosamine 6-phosphate [extracellular space] <=> D-Glucosamine 6-phosphate [periplasm]

29. D-glucuronat transport via diffusion (extracellular to periplasm) (GLCURtex)
   D-Glucuronate [extracellular space] <=> D-Glucuronate [periplasm]

30. L-glutamine transport via diffusion (extracellular to periplasm) (GLNtex)
   L-Glutamine [extracellular space] <=> L-Glutamine [periplasm]

31. Glycine betaine transport via diffusion (extracellular to periplasm) (GLYBtex)
   Glycine betaine [extracellular space] <=> Glycine betaine [periplasm]

32. Hydrogen peroxide transport via diffusion (external) (H2O2tex)
   Hydrogen peroxide [extracellular space] <=> Hydrogen peroxide [periplasm]
   Genes: none (spontaneous)

33. H2O transport via diffusion (extracellular to periplasm) (H2Otex)
   H2O [extracellular space] <=> H2O [periplasm]
   Genes: none (spontaneous)

34. Hexanoate transport via diffusion (extracellular to periplasm) (HXAtex)
   Hexanoate (n-C6:0) [extracellular space] <=> Hexanoate (n-C6:0) [periplasm]

35. L-isoleucine transport via diffusion (extracellular to periplasm) (ILEtex)
   L-Isoleucine [extracellular space] <=> L-Isoleucine [periplasm]

36. Indole transport via diffusion (extracellular to periplasm) (INDOLEtex)
   Indole [extracellular space] <=> Indole [periplasm]

37. L-alanyl-L-glutamate transport via diffusion (extracellular to periplasm) (LALALGLUtex)
   L-alanine-L-glutamate [extracellular space] <=> L-alanine-L-glutamate [periplasm]

38. L-lysine transport via diffusion (extracellular to periplasm) (LYStex)
   L-Lysine [extracellular space] <=> L-Lysine [periplasm]

39. L-Lyxose transport via diffusion (extracellular to periplasm) (LYXtex)
   L-Lyxose [extracellular space] <=> L-Lyxose [periplasm]

40. Mannose 6-phosphate transport via diffusion (extracellular to periplasm) (MAN6Ptex)
   D-Mannose 6-phosphate [extracellular space] <=> D-Mannose 6-phosphate [periplasm]

41. Methanol transport via diffusion (extracellular to periplasm) (MEOHtex)
   Methanol [extracellular space] <=> Methanol [periplasm]
   Genes: none (spontaneous)

42. L-methionine transport via diffusion (extracellular to periplasm) (METtex)
   L-Methionine [extracellular space] <=> L-Methionine [periplasm]

43. Magnesium (Mg+2) transport via diffusion (extracellular to periplasm) (MG2tex)
   Magnesium [extracellular space] <=> Magnesium [periplasm]

44. Mannitol transport via diffusion (extracellular to periplasm) (MNLtex)
   D-Mannitol [extracellular space] <=> D-Mannitol [periplasm]

45. Nitrious oxide transport via diffusion (extracellular to periplasm) (N2Otex)
   Nitrous oxide [extracellular space] <=> Nitrous oxide [periplasm]

46. Ammonia transport via diffusion (extracellular to periplasm) (NH4tex)
   Ammonium [extracellular space] <=> Ammonium [periplasm]
   Genes: none (spontaneous)

47. Oxygen transport via diffusion (extracellular to periplasm) (O2tex)
   O2 [extracellular space] <=> O2 [periplasm]
   Genes: none (spontaneous)

48. Octanoate transport via diffusion (extracellular to periplasm) (OCTAtex)
   Octanoate (n-C8:0) [extracellular space] <=> Octanoate (n-C8:0) [periplasm]

49. Phenethylacetaldehyde transport via diffusion (extracellular to periplasm) (PACALDtex)
   Phenylacetaldehyde [extracellular space] <=> Phenylacetaldehyde [periplasm]

50. Phenethylamine transport via diffusion (extracellular to periplasm) (PEAMNtex)
   Phenethylamine [extracellular space] <=> Phenethylamine [periplasm]

51. Phosphoenolpyruvate transport via diffusion extracellular to periplasm (PEPtex)
   Phosphoenolpyruvate [extracellular space] <=> Phosphoenolpyruvate [periplasm]

52. Phosphonate transport via diffusion (extracellular to periplasm) (PPTtex)
   Phosphonate [extracellular space] <=> Phosphonate [periplasm]

53. L-Prolinylglycine transport via diffusion (extracellular to periplasm) (PROGLYtex)
   L-Prolinylglycine [extracellular space] <=> L-Prolinylglycine [periplasm]

54. Phospho-L-serine transport via diffusion (extracellular to periplasm) (PSERtex)
   O-Phospho-L-serine [extracellular space] <=> O-Phospho-L-serine [periplasm]

55. Putrescine transport via diffusion (extracellular to periplasm) (PTRCtex)
   Putrescine [extracellular space] <=> Putrescine [periplasm]

56. L-rhamnose transport via diffusion (extracellular to periplasm) (RMNtex)
   L-Rhamnose [extracellular space] <=> L-Rhamnose [periplasm]

57. Sulfite transport via diffusion (extracellular to periplasm) (SO3tex)
   Sulfite [extracellular space] <=> Sulfite [periplasm]

58. Sulfate transport via diffusion (extracellular to periplasm) (SO4tex)
   Sulfate [extracellular space] <=> Sulfate [periplasm]
   Genes: k141_15_6

59. Spermidine transport via diffusion (extracellular to periplasm) (SPMDtex)
   Spermidine [extracellular space] <=> Spermidine [periplasm]

60. Thymidine transport via diffusion (extracellular to periplasm) (THMDtex)
   Thymidine [extracellular space] <=> Thymidine [periplasm]

61. Phospho-L-threonine transport via diffusion (extracellular to periplasm) (THRPtex)
   L-Threonine O-3-phosphate [extracellular space] <=> L-Threonine O-3-phosphate [periplasm]

62. Thiosulfate transport via diffusion (extracellular to periplasm) (TSULtex)
   Thiosulfate [extracellular space] <=> Thiosulfate [periplasm]

63. Tetracycline transport via diffusion (extracellular to periplasm) (TTRCYCtex)
   Tetracycline [extracellular space] <=> Tetracycline [periplasm]

64. UMP transport via diffusion (extracellular to periplasm) (UMPtex)
   UMP [extracellular space] <=> UMP [periplasm]

65. L-valine transport via diffusion (extracellular to periplasm) (VALtex)
   L-Valine [extracellular space] <=> L-Valine [periplasm]

66. Xanthosine transport via diffusion (extracellular to periplasm) (XTSNtex)
   Xanthosine [extracellular space] <=> Xanthosine [periplasm]

67. D-xylose transport via diffusion (extracellular to periplasm) (XYLtex)
   D-Xylose [extracellular space] <=> D-Xylose [periplasm]